AGORA2 Clostridioides difficile QCD 97b34: genome-scale metabolic model of Clostridioides difficile QCD 97b34 (version 2.01)
AGORA2 reconstructs the metabolism of human-associated microbes: drafts from KBase/ModelSEED refined with the DEMETER pipeline (Heinken et al. 2023, PMID 36658342).

The model has 1673 reactions, 1585 metabolites and 1316 genes. Metabolites by compartment: cytosol 1411, extracellular space 174.

Subsystems (reactions, genes):
- Exchange/demand reaction: 189, 119
- Transport, extracellular: 179, 210
- Glycerophospholipid metabolism: 175, 54
- Fatty acid synthesis: 109, 8
- Nucleotide interconversion: 61, 47
- Cell wall biosynthesis: 54, 42
- Glycolysis/gluconeogenesis: 40, 75
- Xenobiotics metabolism: 38, 36
- Valine, leucine, and isoleucine metabolism: 33, 16
- Vitamin B12 metabolism: 30, 22
- Folate metabolism: 29, 38
- Arginine and proline metabolism: 27, 54
- Pyruvate metabolism: 25, 44
- Methionine and cysteine metabolism: 22, 33
- NAD metabolism: 21, 25
- Phenylalanine metabolism: 20, 20
- Ubiquinone and other terpenoid-quinone biosynthesis: 19, 3
- Citric acid cycle: 19, 16
- Peptide metabolism: 18, 6
- Flavonoid, isoflavonoid, and polyphenol metabolism: 18, 18
- Glycine, serine, alanine, and threonine metabolism: 18, 30
- Pyrimidine catabolism: 18, 25
- Butanoate metabolism: 17, 27
- Pentose phosphate pathway: 17, 37
- Purine catabolism: 16, 27
- Fructose and mannose metabolism: 16, 34
- Reactions with no subsystem: 16, 17
- Histidine metabolism: 15, 17
- Terpenoid backbone biosynthesis: 15, 13
- Propanoate metabolism: 14, 16
- Tyrosine metabolism: 14, 33
- Aminosugar metabolism: 14, 22
- Starch and sucrose metabolism: 14, 33
- Glyoxylate and dicarboxylate metabolism: 14, 18
- Lysine metabolism: 13, 23
- Tryptophan metabolism: 13, 12
- Pentose and glucuronate interconversions: 13, 21
- Alanine and aspartate metabolism: 13, 13
- Thiamine metabolism: 13, 24
- Vitamin B2 metabolism: 13, 19
- CoA synthesis: 12, 15
- Miscellaneous: 12, 27
- Glutamate metabolism: 11, 13
- Fatty acid oxidation: 11, 14
- Purine synthesis: 11, 12
- Glutathione metabolism: 9, 12
- Pyrimidine synthesis: 9, 16
- Beta-alanine metabolism: 8, 19
- Vitamin B6 metabolism: 8, 11
- Urea cycle: 8, 11
- Sulfur metabolism: 8, 22
- Galactose metabolism: 8, 18
- Heme synthesis: 7, 4
- Plant polysaccharide degradation: 6, 12
- Sphingolipid metabolism: 6, 9
- Cholesterol metabolism: 6, 6
- Benzoate degradation: 5, 4
- O-glycan degradation: 5, 6
- Stickland reaction: 5, 0
- Zeatin biosynthesis: 4, 5
- Nucleotide salvage pathway: 4, 7
- N-glycan degradation: 4, 6
- Biotin metabolism: 4, 8
- Drug metabolism: 4, 3
- Inositol phosphate metabolism: 4, 5
- Nitrogen metabolism: 4, 5
- Methane metabolism: 3, 3
- Nucleotide sugar metabolism: 3, 6
- Squalene and cholesterol synthesis: 3, 6
- Geraniol degradation: 3, 6
- Xylene degradation: 3, 2
- Cyanoamino acid metabolism: 2, 5
- Tropane, piperidine and pyridine alkaloid biosynthesis: 2, 3
- Tetrahydrobiopterin metabolism: 2, 2
- Atrazine degradation: 2, 3
- Polyketide sugar unit biosynthesis: 2, 1
- Vitamin C metabolism: 2, 1
- Bile acid metabolism: 2, 29
- tRNA Charging: 2, 0
- Bile acid synthesis: 2, 9
- Biosynthesis of siderophore group nonribosomal peptides: 2, 4
- Lipopolysaccharide biosynthesis: 2, 3
- Taurine and hypotaurine metabolism: 2, 6
- Histone phosphorylation: 2, 4
- Limonene and pinene degradation: 2, 2
- Vitamin A metabolism: 2, 9
- Selenoamino acid metabolism: 2, 5
- ROS detoxification: 2, 5
- Others: 2, 4
- Steroid metabolism: 1, 1
- Phosphonate and phosphinate metabolism: 1, 1
- C5-branched dibasic acid metabolism: 1, 3
- Caffeine metabolism: 1, 1
- Toluene degradation: 1, 1
- Aminobenzoate degradation: 1, 1
- Nicotine degradation: 1, 1
- Alkaloid synthesis: 1, 1
- Ascorbate and aldarate metabolism: 1, 3
- Chloroalkane and chloroalkene degradation: 1, 1
- Naphthalene degradation: 1, 2
- Oxalate metabolism: 1, 2
- Oxidative phosphorylation: 1, 2
- Lipoate metabolism: 1, 3
- Isoquinoline alkaloid biosynthesis: 1, 2
- Carbon fixation in photosynthetic organisms: 1, 3
- Unassigned: 1, 3